One subsystem of 158787.0 (lanl/friendlyNets), a genome-scale metabolic model of Bifidobacterium scardovii: 15 reactions and 12 genes.
The model file names no subsystems; reactions are grouped by the subsystem or pathway that their identifiers have in BiGG, VMH, KEGG or MetaCyc, so a group may be only a fragment of its pathway.

- Nicotinamide + H2O → Niacin + NH3 in the cytosol. Nicotinamide amidohydrolase (EC 3.5.1.19, 3.5.1.4), encoded by KFI92164.1.
- H2O + ATP + PRPP + Niacin → ADP + Phosphate + PPi + H+ + Nicotinate ribonucleotide in the cytosol. nicotinic acid mononucleotide pyrophosphorylase (EC 2.4.2.11, 6.3.4.21), encoded by KFI89974.1.
- Nicotinate ribonucleotide + H2O → Nicotinate D-ribonucleoside + Phosphate in the cytosol. Nicotinate D-ribonucleotide phosphohydrolase (EC 3.1.3.5), encoded by KFI95124.1.
- Nicotinamide ribonucleotide + H2O ⇌ NH3 + Nicotinate ribonucleotide in the cytosol. Nicotinamide-D-ribonucleotide amidohydrolase (EC 3.5.1.42), encoded by KFI94877.1.
- ATP + Nicotinate ribonucleotide ⇌ Deamido-NAD + PPi in the cytosol. ATP:nicotinamide-nucleotide adenylyltransferase (EC 2.7.7.1, 2.7.7.18), encoded by KFI94844.1.
- ATP + NH3 + Deamido-NAD → NAD + PPi + AMP + 2 H+ in the cytosol. deamido-NAD+:ammonia ligase (AMP-forming) (EC 6.3.1.5, 6.3.5.1), encoded by KFI94832.1.
- PPi + Nicotinate ribonucleotide ⇌ PRPP + Niacin in the cytosol. Nicotinate D-ribonucleotide:diphosphate phosphoribosyltransferase (EC 2.4.2.11), encoded by KFI89974.1.
- H+ + PRPP + Quinolinate → CO2 + PPi + Nicotinate ribonucleotide in the cytosol. Nicotinate-nucleotide:pyrophosphate phosphoribosyltransferase (carboxylating) (EC 2.4.2.19), no gene assigned.
- H2O + NAD → AMP + 2 H+ + Nicotinamide ribonucleotide in the cytosol. NAD+ phosphohydrolase (EC 3.6.1.22, 3.6.1.9), encoded by KFI91877.1.
- ATP + Nicotinamide ribonucleotide → NAD + PPi in the cytosol. ATP:nicotinamide-nucleotide adenylyltransferase (EC 2.7.7.1, 2.7.7.18), encoded by KFI95905.1 or KFI94844.1.
- NAD + NADPH ⇌ NADH + NADP in the cytosol. NADPH:NAD+ oxidoreductase (B-specific) (EC 1.6.1.1, 1.6.1.2, 1.6.1.3), encoded by KFI94395.1 or KFI94394.1 or KFI94393.1.
- N-Ribosylnicotinamide + ATP → ADP + H+ + Nicotinamide ribonucleotide in the cytosol. ATP:N-ribosylnicotinamide 5'-phosphotransferase (EC 2.7.1.22), encoded by KFI95905.1.
- ATP + NAD → NADP + ADP + H+ in the cytosol. ATP:NAD+ 2'-phosphotransferase (EC 2.7.1.23), encoded by KFI94854.1.
- O2 + L-Aspartate → H2O2 + H+ + Iminoaspartate in the cytosol. L-aspartate:oxygen oxidoreductase (EC 1.4.3.16), no gene assigned.
- Iminoaspartate + Glycerone-phosphate → 2 H2O + Phosphate + Quinolinate in the cytosol. glycerone phosphate:iminosuccinate alkyltransferase (cyclizing) (EC 2.5.1.72), no gene assigned.

Subsystem: Nicotinate and nicotinamide metabolism